A KEGG organism pathway
Organism: Staphylococcus aureus subsp. aureus 6850 (MSSA) (Prokaryotes > Bacteria > Bacilli > Staphylococcus)
Projected from a reference pathway through KEGG orthologs, so not all of it need apply to this organism.

Reactions:
Sulfite => Hydrogen sulfide. Hydrogen sulfide + 3 NADP+ + 3 H2O <=> Sulfite + 3 NADPH + 3 H+ (R00858, EC 1.8.1.2). Catalysed by sulfite reductase (NADPH) flavoprotein alpha-component: cysJ (RSAU_002461).
Hydrogen sulfide => L-Cysteine. O-Acetyl-L-serine + Hydrogen sulfide <=> L-Cysteine + Acetate (R00897, EC 2.5.1.47). Catalysed by cysteine synthase: cysK (RSAU_000452).

Name of this pathway: Sulfur cycle - Staphylococcus aureus subsp. aureus 6850 (MSSA)
KEGG pathway saue01320
Class: Pathway map

Modules complete in this genome:
Cysteine biosynthesis, serine => cysteine (M00021)
